One subsystem of EMBL GEMs Turicibacter sanguinis 2789STDY5834851, a genome-scale metabolic model of Turicibacter sanguinis 2789STDY5834851: 3 reactions and 3 genes.
The model file names no subsystems; reactions are grouped by the subsystem or pathway that their identifiers have in BiGG, VMH, KEGG or MetaCyc, so a group may be only a fragment of its pathway.

- AMP + Inorganic triphosphate <-> ADP + Diphosphate in the cytosol. Adenylate kinase (Inorganic triphosphate) (EC 2.7.4.3), encoded by WP_055242991.1.
- ATP + Ammonium + UTP -> ADP + CTP + 2 H+ + Phosphate in the cytosol. CTP synthase  NH3 (EC 6.3.4.2), encoded by WP_055277661.1.
- H+ + H2O + 5-Methylcytosine <-> Ammonium + Thymine in the cytosol. 5-Methylcytosine aminohydrolase (EC 3.5.4.1), encoded by WP_055244321.1.

Genes: WP_055242991.1, WP_055277661.1, WP_055244321.1

Subsystem: Nucleotide Metabolism